Generated by homology with MetaCyc database (JunGeng/Microbiota-D3), a genome-scale metabolic model of Lancefieldella rimae ATCC 49626: subsystems with one or two reactions (part 1 of 3)

pyruvate fermentation to lactate
1. L-lactate dehydrogenase, EC 1.1.1.27
   (S)-lactate + NAD+ <=> NADH + H+ + pyruvate  (system)
   Genes: ATORI0001_RS03550 [WP_003149302.1]

CMP-legionaminate biosynthesis I
1. glutamine:fructose-6-phosphate amidotransferase;D-glucosamine-6-phosphate synthase;glutaminemdashfructose-6-phosphate transaminase;glucosamine:fructose-6-phosphate aminotransferase;L-glutaminemdashD-fructose-6-phosphate aminotransferase;glucosamine-fructose-6-phosphate aminotransferase, EC 2.6.1.16
   beta-D-fructofuranose 6-phosphate + L-glutamine <=> D-Glucosamine phosphate + L-glutamate  (system)
   Genes: glmS [WP_003150234.1]
2. phosphoglucosamine mutase, EC 5.4.2.10
   D-Glucosamine phosphate <=> alpha-D-glucosamine 1-phosphate  (system)
   Genes: glmM [WP_003149307.1]

UDP-N-acetyl-D-galactosamine biosynthesis III
1. phosphohexose isomerase;phosphoglucose isomerase;glucose-6-phosphate isomerase;Glucose-6-phosphate isomerase;glucose 6-phosphate isomerase, EC 5.3.1.9
   D-glucose-6-phosphate <=> beta-D-fructofuranose 6-phosphate  (system)
   Genes: pgi [WP_003149537.1]
2. glutamine:fructose-6-phosphate amidotransferase;D-glucosamine-6-phosphate synthase;glutaminemdashfructose-6-phosphate transaminase;glucosamine:fructose-6-phosphate aminotransferase;L-glutaminemdashD-fructose-6-phosphate aminotransferase;glucosamine-fructose-6-phosphate aminotransferase, EC 2.6.1.16
   beta-D-fructofuranose 6-phosphate + L-glutamine <=> D-Glucosamine phosphate + L-glutamate  (system)
   Genes: glmS [WP_003150234.1]

butanol and isobutanol biosynthesis (engineered)
1. butanol dehydrogenase;butyraldehyde reductase
   butan-1-ol + NAD+ <=> butan-1-al + NADH + H+  (system)
   Genes: adhE [WP_003148247.1]

3,6-anhydro-alpha-L-galactopyranose degradation
1. 2-dehydro-3-deoxy-D-gluconate-6-phosphate aldolase;2-keto-3-deoxygluconate 6-phosphate aldolase;2-dehydro-3-deoxy-phosphogluconate aldolase;2-dehydro-3-deoxy-D-gluconate-6-phosphate D-glyceraldehyde-3-phosphate-lyase (pyruvate-forming), EC 4.1.2.55, 4.1.2.14
   2-dehydro-3-deoxy-D-gluconate 6-phosphate => D-glyceraldehyde 3-phosphate + pyruvate  (system)
   Genes: ATORI0001_RS00560 [WP_003148239.1]

4-deoxy-L-threo-hex-4-enopyranuronate degradation
1. 2-dehydro-3-deoxy-D-gluconate-6-phosphate aldolase;2-keto-3-deoxygluconate 6-phosphate aldolase;2-dehydro-3-deoxy-phosphogluconate aldolase;2-dehydro-3-deoxy-D-gluconate-6-phosphate D-glyceraldehyde-3-phosphate-lyase (pyruvate-forming), EC 4.1.2.55, 4.1.2.14
   2-dehydro-3-deoxy-D-gluconate 6-phosphate => D-glyceraldehyde 3-phosphate + pyruvate  (system)
   Genes: ATORI0001_RS00560 [WP_003148239.1]

D-fructuronate degradation
1. 2-dehydro-3-deoxy-D-gluconate-6-phosphate aldolase;2-keto-3-deoxygluconate 6-phosphate aldolase;2-dehydro-3-deoxy-phosphogluconate aldolase;2-dehydro-3-deoxy-D-gluconate-6-phosphate D-glyceraldehyde-3-phosphate-lyase (pyruvate-forming), EC 4.1.2.55, 4.1.2.14
   2-dehydro-3-deoxy-D-gluconate 6-phosphate => D-glyceraldehyde 3-phosphate + pyruvate  (system)
   Genes: ATORI0001_RS00560 [WP_003148239.1]

D-galacturonate degradation I
1. 2-dehydro-3-deoxy-D-gluconate-6-phosphate aldolase;2-keto-3-deoxygluconate 6-phosphate aldolase;2-dehydro-3-deoxy-phosphogluconate aldolase;2-dehydro-3-deoxy-D-gluconate-6-phosphate D-glyceraldehyde-3-phosphate-lyase (pyruvate-forming), EC 4.1.2.55, 4.1.2.14
   2-dehydro-3-deoxy-D-gluconate 6-phosphate => D-glyceraldehyde 3-phosphate + pyruvate  (system)
   Genes: ATORI0001_RS00560 [WP_003148239.1]

D-glucosaminate degradation
1. 2-dehydro-3-deoxy-D-gluconate-6-phosphate aldolase;2-keto-3-deoxygluconate 6-phosphate aldolase;2-dehydro-3-deoxy-phosphogluconate aldolase;2-dehydro-3-deoxy-D-gluconate-6-phosphate D-glyceraldehyde-3-phosphate-lyase (pyruvate-forming), EC 4.1.2.55, 4.1.2.14
   2-dehydro-3-deoxy-D-gluconate 6-phosphate => D-glyceraldehyde 3-phosphate + pyruvate  (system)
   Genes: ATORI0001_RS00560 [WP_003148239.1]
2. D-glucosaminate PTS permease, EC 2.7.1.203
   2-amino-2-deoxy-D-gluconate + Hpr-pi-phospho-L-histidines => 2-amino-2-deoxy-D-gluconate 6-phosphate + -His-  (system)
   Genes: ATORI0001_RS01900 [WP_003148528.1]
   Evidence: PMID 23836865

Entner-Doudoroff shunt
1. 2-dehydro-3-deoxy-D-gluconate-6-phosphate aldolase;2-keto-3-deoxygluconate 6-phosphate aldolase;2-dehydro-3-deoxy-phosphogluconate aldolase;2-dehydro-3-deoxy-D-gluconate-6-phosphate D-glyceraldehyde-3-phosphate-lyase (pyruvate-forming), EC 4.1.2.55, 4.1.2.14
   2-dehydro-3-deoxy-D-gluconate 6-phosphate => D-glyceraldehyde 3-phosphate + pyruvate  (system)
   Genes: ATORI0001_RS00560 [WP_003148239.1]

N-acetylneuraminate and N-acetylmannosamine degradation II
1. N-acetyl-D-mannosamine 2-epimerase, EC 5.1.3.8
   N-Acetyl-D-mannosamine <=> N-Acetyl-D-glucosamine  (system)
   Genes: ATORI0001_RS07345 [WP_003150520.1]
   Evidence: PMID 19304853

[2Fe-2S] iron-sulfur cluster biosynthesis
1. cysteine desulfurase;L-cysteine desulfurase, EC 2.8.1.7
   L-cysteine + -Cys- => L-alanine + 3-disulfanylalanine residue  (system)
   Genes: WP_155811580.1

L-methionine biosynthesis II (plants)
1. homoserine kinase, EC 2.7.1.39
   ATP + L-homoserine => ADP + O-phospho-L-homoserine + H+  (system)
   Genes: thrB [WP_003148791.1]
2. 2-iminopropanoate deaminase, EC 3.5.99.10
   2-iminopropanoate + H2O => ammonium + pyruvate  (system)
   Genes: ATORI0001_RS06310 [WP_003150292.1]

L-threonine biosynthesis
1. homoserine kinase, EC 2.7.1.39
   ATP + L-homoserine => ADP + O-phospho-L-homoserine + H+  (system)
   Genes: thrB [WP_003148791.1]
2. threonine synthase, EC 4.2.3.1
   O-phospho-L-homoserine + H2O => phosphate + L-threonine  (system)
   Genes: thrC [WP_040324413.1]

L-homocysteine biosynthesis
1. homoserine O-acetyltransferase, EC 2.3.1.31
   acetyl-CoA + L-homoserine <=> CoA + O-acetyl-L-homoserine  (system)
   Genes: WP_040324549.1
2. O-acetylhomoserine sulfhydrylase, EC 2.5.1.49
   O-acetyl-L-homoserine + hydrogen sulfide <=> acetate + L-homocysteine + H+  (system)
   Genes: ATORI0001_RS07465 [WP_003150539.1]

tetrahydromethanopterin biosynthesis
1. 4-(beta-D-ribofuranosyl)-N-succinylaminobenzene 5'-phosphate lyase
   4-(beta-D-ribofuranosyl)-N-succinylaminobenzene 5'-phosphate => 4-(beta-D-ribofuranosyl)aminobenzene-5'-phosphate + fumarate  (system)
   Genes: purB [WP_003149502.1]

caffeine degradation III (bacteria, via demethylation)
1. xanthine:NAD+ oxidoreductase;xanthine dehydrogenase, EC 1.17.1.4
   NAD+ + H2O + xanthine <=> NADH + H+ + urate  (system)
   Genes: xdhA [WP_003150258.1] or xdhC [WP_003150311.1] or xdhB [WP_003150411.1]

guanosine nucleotides degradation I
1. xanthosine nucleosidase, EC 3.2.2.1
   H2O + xanthosine => D-Ribose + xanthine  (system)
   Genes: rihC [WP_003148776.1]
2. xanthine:NAD+ oxidoreductase;xanthine dehydrogenase, EC 1.17.1.4
   NAD+ + H2O + xanthine <=> NADH + H+ + urate  (system)
   Genes: xdhA [WP_003150258.1] or xdhC [WP_003150311.1] or xdhB [WP_003150411.1]

guanosine nucleotides degradation II
1. guanine deaminase, EC 3.5.4.3
   guanine + H+ + H2O => ammonium + xanthine  (system)
   Genes: ATORI0001_RS06365 [WP_003150284.1]
2. xanthine:NAD+ oxidoreductase;xanthine dehydrogenase, EC 1.17.1.4
   NAD+ + H2O + xanthine <=> NADH + H+ + urate  (system)
   Genes: xdhA [WP_003150258.1] or xdhC [WP_003150311.1] or xdhB [WP_003150411.1]

theophylline degradation
1. xanthine:NAD+ oxidoreductase;xanthine dehydrogenase, EC 1.17.1.4
   NAD+ + H2O + xanthine <=> NADH + H+ + urate  (system)
   Genes: xdhA [WP_003150258.1] or xdhC [WP_003150311.1] or xdhB [WP_003150411.1]

tetrahydrofolate biosynthesis
1. (2-amino-4-hydroxy-7,8-dihydropteridin-6-yl)methyl-diphosphate:4-aminobenzoate 2-amino-4-hydroxydihydropteridine-6-methenyltransferase;dihydropteroate synthase, EC 2.5.1.15
   (7,8-dihydropterin-6-yl)methyl diphosphate + 4-aminobenzoate => 7,8-dihydropteroate + diphosphate  (system)
   Genes: folP [WP_003148925.1]

guanine and guanosine salvage
1. guanosine phosphorylase, EC 2.4.2.15, 2.4.2.1
   guanosine + phosphate <=> guanine + alpha-D-ribose-1-phosphate  (system)
   Genes: deoD [WP_003148928.1] or ATORI0001_RS06640 [WP_003150426.1]
2. guanine phosphoribosyltransferase, EC 2.4.2.8
   guanine + 5-phospho-alpha-D-ribose 1-diphosphate => GMP + diphosphate  (system)
   Genes: hpt [WP_003149078.1]

guanine and guanosine salvage II
1. guanine phosphoribosyltransferase, EC 2.4.2.8
   guanine + 5-phospho-alpha-D-ribose 1-diphosphate => GMP + diphosphate  (system)
   Genes: hpt [WP_003149078.1]

S-methyl-5-thio-alpha-D-ribose 1-phosphate degradation I
1. 2-oxo-4-methylthiobutanoate-glutamine aminotransferase;2-oxo-4-methylthiobutanoate aminotransferase
   4-(methylsulfanyl)-2-oxobutanoate + L-glutamine <=> 2-oxoglutaramate + L-methionine  (system)
   Genes: ATORI0001_RS04190 [WP_003149662.1]

6-hydroxymethyl-dihydropterin diphosphate biosynthesis I
1. GTP cyclohydrolase;GTP cyclohydrolase I, EC 3.5.4.16
   GTP + H2O => 7,8-dihydroneopterin 3'-triphosphate + formate + H+  (system)
   Genes: WP_050768509.1

6-hydroxymethyl-dihydropterin diphosphate biosynthesis IV (Plasmodium)
1. GTP cyclohydrolase;GTP cyclohydrolase I, EC 3.5.4.16
   GTP + H2O => 7,8-dihydroneopterin 3'-triphosphate + formate + H+  (system)
   Genes: WP_050768509.1

drosopterin and aurodrosopterin biosynthesis
1. GTP cyclohydrolase;GTP cyclohydrolase I, EC 3.5.4.16
   GTP + H2O => 7,8-dihydroneopterin 3'-triphosphate + formate + H+  (system)
   Genes: WP_050768509.1
2. 7,8-dihydropterin deaminase, EC 3.5.4.3
   7,8-dihydropterin + H+ + H2O => ammonium + 7,8-dihydrolumazine  (system)
   Genes: ATORI0001_RS06365 [WP_003150284.1]
   Evidence: PMID 19567870

erythro-tetrahydrobiopterin biosynthesis I
1. GTP cyclohydrolase;GTP cyclohydrolase I, EC 3.5.4.16
   GTP + H2O => 7,8-dihydroneopterin 3'-triphosphate + formate + H+  (system)
   Genes: WP_050768509.1

erythro-tetrahydrobiopterin biosynthesis II
1. GTP cyclohydrolase;GTP cyclohydrolase I, EC 3.5.4.16
   GTP + H2O => 7,8-dihydroneopterin 3'-triphosphate + formate + H+  (system)
   Genes: WP_050768509.1

preQ0 biosynthesis
1. GTP cyclohydrolase;GTP cyclohydrolase I, EC 3.5.4.16
   GTP + H2O => 7,8-dihydroneopterin 3'-triphosphate + formate + H+  (system)
   Genes: WP_050768509.1

tetrahydromonapterin biosynthesis
1. GTP cyclohydrolase;GTP cyclohydrolase I, EC 3.5.4.16
   GTP + H2O => 7,8-dihydroneopterin 3'-triphosphate + formate + H+  (system)
   Genes: WP_050768509.1

threo-tetrahydrobiopterin biosynthesis
1. GTP cyclohydrolase;GTP cyclohydrolase I, EC 3.5.4.16
   GTP + H2O => 7,8-dihydroneopterin 3'-triphosphate + formate + H+  (system)
   Genes: WP_050768509.1

(3R)-linalool biosynthesis
1. geranyl pyrophosphate synthase;dimethylallyltransferase;geranylpyrophosphate synthase;geranyl diphosphate synthase;dimethylallyltranstransferase, EC 2.5.1.1
   dimethylallyl diphosphate + isopentenyl diphosphate => geranyl diphosphate + diphosphate  (system)
   Genes: ATORI0001_RS04725 [WP_003149261.1]

(3S)-linalool biosynthesis
1. geranyl pyrophosphate synthase;dimethylallyltransferase;geranylpyrophosphate synthase;geranyl diphosphate synthase;dimethylallyltranstransferase, EC 2.5.1.1
   dimethylallyl diphosphate + isopentenyl diphosphate => geranyl diphosphate + diphosphate  (system)
   Genes: ATORI0001_RS04725 [WP_003149261.1]

all-trans-farnesol biosynthesis
1. geranyl pyrophosphate synthase;dimethylallyltransferase;geranylpyrophosphate synthase;geranyl diphosphate synthase;dimethylallyltranstransferase, EC 2.5.1.1
   dimethylallyl diphosphate + isopentenyl diphosphate => geranyl diphosphate + diphosphate  (system)
   Genes: ATORI0001_RS04725 [WP_003149261.1]
2. farnesyl diphosphate synthase;omega,E,E-farnesyl diphosphate synthase;farnesyl pyrophosphate synthase, EC 2.5.1.10
   isopentenyl diphosphate + geranyl diphosphate => (2E,6E)-farnesyl diphosphate + diphosphate  (system)
   Genes: ATORI0001_RS04725 [WP_003149261.1]

bisabolene biosynthesis (engineered)
1. geranyl pyrophosphate synthase;dimethylallyltransferase;geranylpyrophosphate synthase;geranyl diphosphate synthase;dimethylallyltranstransferase, EC 2.5.1.1
   dimethylallyl diphosphate + isopentenyl diphosphate => geranyl diphosphate + diphosphate  (system)
   Genes: ATORI0001_RS04725 [WP_003149261.1]
2. farnesyl diphosphate synthase;omega,E,E-farnesyl diphosphate synthase;farnesyl pyrophosphate synthase, EC 2.5.1.10
   isopentenyl diphosphate + geranyl diphosphate => (2E,6E)-farnesyl diphosphate + diphosphate  (system)
   Genes: ATORI0001_RS04725 [WP_003149261.1]

geranyl diphosphate biosynthesis
1. geranyl pyrophosphate synthase;dimethylallyltransferase;geranylpyrophosphate synthase;geranyl diphosphate synthase;dimethylallyltranstransferase, EC 2.5.1.1
   dimethylallyl diphosphate + isopentenyl diphosphate => geranyl diphosphate + diphosphate  (system)
   Genes: ATORI0001_RS04725 [WP_003149261.1]

ipsdienol biosynthesis
1. geranyl pyrophosphate synthase;dimethylallyltransferase;geranylpyrophosphate synthase;geranyl diphosphate synthase;dimethylallyltranstransferase, EC 2.5.1.1
   dimethylallyl diphosphate + isopentenyl diphosphate => geranyl diphosphate + diphosphate  (system)
   Genes: ATORI0001_RS04725 [WP_003149261.1]

linalool biosynthesis I
1. geranyl pyrophosphate synthase;dimethylallyltransferase;geranylpyrophosphate synthase;geranyl diphosphate synthase;dimethylallyltranstransferase, EC 2.5.1.1
   dimethylallyl diphosphate + isopentenyl diphosphate => geranyl diphosphate + diphosphate  (system)
   Genes: ATORI0001_RS04725 [WP_003149261.1]

mono-trans, poly-cis decaprenyl phosphate biosynthesis
1. geranyl pyrophosphate synthase;dimethylallyltransferase;geranylpyrophosphate synthase;geranyl diphosphate synthase;dimethylallyltranstransferase, EC 2.5.1.1
   dimethylallyl diphosphate + isopentenyl diphosphate => geranyl diphosphate + diphosphate  (system)
   Genes: ATORI0001_RS04725 [WP_003149261.1]

trans, trans-farnesyl diphosphate biosynthesis
1. geranyl pyrophosphate synthase;dimethylallyltransferase;geranylpyrophosphate synthase;geranyl diphosphate synthase;dimethylallyltranstransferase, EC 2.5.1.1
   dimethylallyl diphosphate + isopentenyl diphosphate => geranyl diphosphate + diphosphate  (system)
   Genes: ATORI0001_RS04725 [WP_003149261.1]
2. farnesyl diphosphate synthase;omega,E,E-farnesyl diphosphate synthase;farnesyl pyrophosphate synthase, EC 2.5.1.10
   isopentenyl diphosphate + geranyl diphosphate => (2E,6E)-farnesyl diphosphate + diphosphate  (system)
   Genes: ATORI0001_RS04725 [WP_003149261.1]

viridicatumtoxin biosynthesis
1. geranyl pyrophosphate synthase;dimethylallyltransferase;geranylpyrophosphate synthase;geranyl diphosphate synthase;dimethylallyltranstransferase, EC 2.5.1.1
   dimethylallyl diphosphate + isopentenyl diphosphate => geranyl diphosphate + diphosphate  (system)
   Genes: ATORI0001_RS04725 [WP_003149261.1]

purine deoxyribonucleosides salvage
1. dGMP kinase;deoxyguanylate kinase, EC 2.7.4.13, 2.7.4.12
   ATP + dGMP <=> ADP + dGDP  (system)
   Genes: gmk [WP_003148362.1]
2. dGDP kinase, EC 2.7.4.6
   ATP + dGDP => ADP + dGTP  (system)
   Genes: ATORI0001_RS04995 [WP_003150068.1]

glycerol degradation I
1. glycerol kinase, EC 2.7.1.30
   ATP + glycerol <=> ADP + sn-glycerol 3-phosphate + H+  (system)
   Genes: glpK [WP_003149201.1]

glycerol degradation II
1. glycerol dehydrogenase, EC 1.1.1.6
   glycerol + NAD+ <=> dihydroxyacetone + NADH + H+  (system)
   Genes: ATORI0001_RS05245 [WP_003149759.1] or ATORI0001_RS03900 [WP_040324503.1]

glycerol degradation V
1. glycerol dehydrogenase, EC 1.1.1.6
   glycerol + NAD+ <=> dihydroxyacetone + NADH + H+  (system)
   Genes: ATORI0001_RS05245 [WP_003149759.1] or ATORI0001_RS03900 [WP_040324503.1]

CDP-diacylglycerol biosynthesis I
1. glycerol-3-phosphate dehydrogenase, EC 1.1.1.94
   glycerone phosphate + NADH-P-OR-NOP + H+ => sn-glycerol 3-phosphate + NAD(P)+  (system)
   Genes: ATORI0001_RS00915 [WP_003148427.1]
2. phosphatidate cytidylyltransferase;CTP:phosphatidate cytidyltransferase;CDP-diacylglycerol synthase, EC 2.7.7.41
   CTP + 1-acyl-2-hexadecenoyl-sn-glycero-3-phosphate + H+ => CDP-DAG + diphosphate  (system)
   Genes: ATORI0001_RS01020 [WP_003148394.1]

CDP-diacylglycerol biosynthesis II
1. glycerol-3-phosphate dehydrogenase, EC 1.1.1.94
   glycerone phosphate + NADH-P-OR-NOP + H+ => sn-glycerol 3-phosphate + NAD(P)+  (system)
   Genes: ATORI0001_RS00915 [WP_003148427.1]
2. phosphatidate cytidylyltransferase;CTP:phosphatidate cytidyltransferase;CDP-diacylglycerol synthase, EC 2.7.7.41
   CTP + 1-acyl-2-hexadecenoyl-sn-glycero-3-phosphate + H+ => CDP-DAG + diphosphate  (system)
   Genes: ATORI0001_RS01020 [WP_003148394.1]

L-glutamate biosynthesis III
1. glutamate dehydrogenase 1 (NADP-dependent);glutamate dehydrogenase 2 (NADP-dependent);glutamate dehydrogenase (NADP-dependent);L-glutamate:NADP+ oxidoreductase (deaminating), EC 1.4.1.4
   L-glutamate + NADP+ + H2O <=> 2-oxoglutarate + ammonium + NADPH + H+  (system)
   Genes: gdhA [WP_003148283.1] or gltA [WP_003149344.1]

nitrate reduction V (assimilatory)
1. glutamate dehydrogenase 1 (NADP-dependent);glutamate dehydrogenase 2 (NADP-dependent);glutamate dehydrogenase (NADP-dependent);L-glutamate:NADP+ oxidoreductase (deaminating), EC 1.4.1.4
   L-glutamate + NADP+ + H2O <=> 2-oxoglutarate + ammonium + NADPH + H+  (system)
   Genes: gdhA [WP_003148283.1] or gltA [WP_003149344.1]

nitrate reduction VI (assimilatory)
1. glutamate dehydrogenase 1 (NADP-dependent);glutamate dehydrogenase 2 (NADP-dependent);glutamate dehydrogenase (NADP-dependent);L-glutamate:NADP+ oxidoreductase (deaminating), EC 1.4.1.4
   L-glutamate + NADP+ + H2O <=> 2-oxoglutarate + ammonium + NADPH + H+  (system)
   Genes: gdhA [WP_003148283.1] or gltA [WP_003149344.1]

partial TCA cycle (obligate autotrophs)
1. glutamate dehydrogenase 1 (NADP-dependent);glutamate dehydrogenase 2 (NADP-dependent);glutamate dehydrogenase (NADP-dependent);L-glutamate:NADP+ oxidoreductase (deaminating), EC 1.4.1.4
   L-glutamate + NADP+ + H2O <=> 2-oxoglutarate + ammonium + NADPH + H+  (system)
   Genes: gdhA [WP_003148283.1] or gltA [WP_003149344.1]
2. phosphoenolpyruvate carboxylase, EC 4.1.1.31
   hydrogencarbonate + phosphoenolpyruvate => oxaloacetate + phosphate  (system)
   Genes: ATORI0001_RS06610 [WP_003150370.1]

N-acetylglucosamine degradation I
1. glucosamine 6-phosphate isomerase;glucosamine-6-phosphate deaminase, EC 3.5.99.6
   alpha-D-glucosamine 6-phosphate + H2O <=> ammonium + beta-D-fructofuranose 6-phosphate  (system)
   Genes: nagB [WP_003148907.1]
2. N-acetylglucosamine-6-phosphate deacetylase, EC 3.5.1.25
   N-Acetyl-D-glucosamine 6-phosphate + H2O => acetate + D-Glucosamine phosphate  (system)
   Genes: nagA [WP_003150625.1]

chitin degradation I (archaea)
1. glucosamine 6-phosphate isomerase;glucosamine-6-phosphate deaminase, EC 3.5.99.6
   alpha-D-glucosamine 6-phosphate + H2O <=> ammonium + beta-D-fructofuranose 6-phosphate  (system)
   Genes: nagB [WP_003148907.1]

chitin derivatives degradation
1. glucosamine 6-phosphate isomerase;glucosamine-6-phosphate deaminase, EC 3.5.99.6
   alpha-D-glucosamine 6-phosphate + H2O <=> ammonium + beta-D-fructofuranose 6-phosphate  (system)
   Genes: nagB [WP_003148907.1]
2. N-acetylglucosamine-6-phosphate deacetylase, EC 3.5.1.25
   N-Acetyl-D-glucosamine 6-phosphate + H2O => acetate + D-Glucosamine phosphate  (system)
   Genes: nagA [WP_003150625.1]

pseudouridine degradation
1. pseudouridine-5'-phosphate glycosidase, EC 4.2.1.70
   ribose-5-phosphate + uracil <=> pseudouridine 5'-phosphate + H2O  (system)
   Genes: ATORI0001_RS03810 [WP_040324553.1]
2. pseudouridine kinase, EC 2.7.1.83
   ATP + pseudouridine => ADP + H+ + pseudouridine 5'-phosphate  (system)
   Genes: ATORI0001_RS03815 [WP_003149162.1]

GDP-glucose biosynthesis
1. glucokinase;alpha-D-glucopyranose 6-kinase;ATP:D-glucose 6-phosphotransferase;hexokinase, EC 2.7.1.1, 2.7.1.2
   ATP + D-Glucose => ADP + D-glucose-6-phosphate + H+  (system)
   Genes: ATORI0001_RS04870 [WP_003149000.1] or ATORI0001_RS07350 [WP_003150629.1]
2. phosphoglucomutase;alpha-phosphoglucomutase, EC 5.4.2.2
   alpha-D-glucopyranose 1-phosphate <=> D-glucose-6-phosphate  (system)
   Genes: ATORI0001_RS02305 [WP_003148677.1]

glucose and glucose-1-phosphate degradation
1. glucokinase;alpha-D-glucopyranose 6-kinase;ATP:D-glucose 6-phosphotransferase;hexokinase, EC 2.7.1.1, 2.7.1.2
   ATP + D-Glucose => ADP + D-glucose-6-phosphate + H+  (system)
   Genes: ATORI0001_RS04870 [WP_003149000.1] or ATORI0001_RS07350 [WP_003150629.1]
2. phosphoglucomutase;alpha-phosphoglucomutase, EC 5.4.2.2
   alpha-D-glucopyranose 1-phosphate <=> D-glucose-6-phosphate  (system)
   Genes: ATORI0001_RS02305 [WP_003148677.1]

trehalose degradation I (low osmolarity)
1. trehalose-6-phosphate hydrolase, EC 3.2.1.93
   alpha,alpha-trehalose 6-phosphate + H2O => D-glucose-6-phosphate + D-Glucose  (system)
   Genes: ATORI0001_RS04740 [WP_003149549.1]
2. glucokinase;alpha-D-glucopyranose 6-kinase;ATP:D-glucose 6-phosphotransferase;hexokinase, EC 2.7.1.1, 2.7.1.2
   ATP + D-Glucose => ADP + D-glucose-6-phosphate + H+  (system)
   Genes: ATORI0001_RS04870 [WP_003149000.1] or ATORI0001_RS07350 [WP_003150629.1]

trehalose degradation II (cytosolic)
1. glucokinase;alpha-D-glucopyranose 6-kinase;ATP:D-glucose 6-phosphotransferase;hexokinase, EC 2.7.1.1, 2.7.1.2
   ATP + D-Glucose => ADP + D-glucose-6-phosphate + H+  (system)
   Genes: ATORI0001_RS04870 [WP_003149000.1] or ATORI0001_RS07350 [WP_003150629.1]

trehalose degradation IV
1. glucokinase;alpha-D-glucopyranose 6-kinase;ATP:D-glucose 6-phosphotransferase;hexokinase, EC 2.7.1.1, 2.7.1.2
   ATP + D-Glucose => ADP + D-glucose-6-phosphate + H+  (system)
   Genes: ATORI0001_RS04870 [WP_003149000.1] or ATORI0001_RS07350 [WP_003150629.1]

trehalose degradation V
1. glucokinase;alpha-D-glucopyranose 6-kinase;ATP:D-glucose 6-phosphotransferase;hexokinase, EC 2.7.1.1, 2.7.1.2
   ATP + D-Glucose => ADP + D-glucose-6-phosphate + H+  (system)
   Genes: ATORI0001_RS04870 [WP_003149000.1] or ATORI0001_RS07350 [WP_003150629.1]
2. phosphoglucomutase;alpha-phosphoglucomutase, EC 5.4.2.2
   alpha-D-glucopyranose 1-phosphate <=> D-glucose-6-phosphate  (system)
   Genes: ATORI0001_RS02305 [WP_003148677.1]

UDP-alpha-D-glucose biosynthesis I
1. UTP-glucose-1-phosphate uridylyltransferase;UTP--glucose-1-phosphate uridylyltransferase;UDP-glucose pyrophosphorylase;UTPmdashglucose-1-phosphate uridylyltransferase;UTP:glucose-1-phosphate uridylyltransferase;UDP-galactose/glucose pyrophosphorylase;UDP-D-glucose pyrophosphorylase, EC 2.7.7.64, 2.7.7.9
   alpha-D-glucopyranose 1-phosphate + H+ + UTP <=> UDP-alpha-D-glucose + diphosphate  (system)
   Genes: ATORI0001_RS02670 [WP_003148916.1]
   Evidence: PMID 16829585
2. phosphoglucomutase;alpha-phosphoglucomutase, EC 5.4.2.2
   alpha-D-glucopyranose 1-phosphate <=> D-glucose-6-phosphate  (system)
   Genes: ATORI0001_RS02305 [WP_003148677.1]

stachyose degradation
1. UTP-glucose-1-phosphate uridylyltransferase;UTP--glucose-1-phosphate uridylyltransferase;UDP-glucose pyrophosphorylase;UTPmdashglucose-1-phosphate uridylyltransferase;UTP:glucose-1-phosphate uridylyltransferase;UDP-galactose/glucose pyrophosphorylase;UDP-D-glucose pyrophosphorylase, EC 2.7.7.64, 2.7.7.9
   alpha-D-glucopyranose 1-phosphate + H+ + UTP <=> UDP-alpha-D-glucose + diphosphate  (system)
   Genes: ATORI0001_RS02670 [WP_003148916.1]
   Evidence: PMID 16829585
2. UDP-glucose 4-epimerase;UDP-galactose 4-epimerase;UDP-D-glucose/UDP-D-galactose 4-epimerase;UDP-glucose-4-epimerase, EC 5.1.3.2
   UDP-alpha-D-glucose <=> UDP-alpha-D-galactose  (system)
   Genes: galE [WP_003148998.1]

glycogen biosynthesis I (from ADP-D-Glucose)
1. ADP-glucose pyrophosphorylase;glucose 1-phosphate adenylyltransferase;glucose-1-phosphate adenylyltransferase, EC 2.7.7.27
   ATP + alpha-D-glucopyranose 1-phosphate + H+ => ADP-alpha-D-glucose + diphosphate  (system)
   Genes: ATORI0001_RS04285 [WP_003148944.1]
2. phosphoglucomutase;alpha-phosphoglucomutase, EC 5.4.2.2
   alpha-D-glucopyranose 1-phosphate <=> D-glucose-6-phosphate  (system)
   Genes: ATORI0001_RS02305 [WP_003148677.1]

Escherichia coli serotype O86 O-antigen biosynthesis
1. undecaprenyl-phosphate N-acetylglucosaminyl 1-phosphate transferase;UDP-N-acetylglucosaminemdashundecaprenyl-phosphate N-acetylglucosaminephosphotransferase, EC 2.7.8.33
   di-trans,octa-cis-undecaprenyl phosphate + UDP-N-acetyl-alpha-D-glucosamine => N-acetyl-alpha-D-glucosaminyldiphospho-ditrans,octacis-undecaprenol + UMP  (system)
   Genes: WP_155811534.1

Escherichia coli serotype O9a O-antigen biosynthesis
1. undecaprenyl-phosphate N-acetylglucosaminyl 1-phosphate transferase;UDP-N-acetylglucosaminemdashundecaprenyl-phosphate N-acetylglucosaminephosphotransferase, EC 2.7.8.33
   di-trans,octa-cis-undecaprenyl phosphate + UDP-N-acetyl-alpha-D-glucosamine => N-acetyl-alpha-D-glucosaminyldiphospho-ditrans,octacis-undecaprenol + UMP  (system)
   Genes: WP_155811534.1

beta-D-galactosaminyl-(1rarr3)-N-acetyl-alpha-D-galactosamine biosynthesis
1. undecaprenyl-phosphate N-acetylglucosaminyl 1-phosphate transferase;UDP-N-acetylglucosaminemdashundecaprenyl-phosphate N-acetylglucosaminephosphotransferase, EC 2.7.8.33
   di-trans,octa-cis-undecaprenyl phosphate + UDP-N-acetyl-alpha-D-glucosamine => N-acetyl-alpha-D-glucosaminyldiphospho-ditrans,octacis-undecaprenol + UMP  (system)
   Genes: WP_155811534.1

enterobacterial common antigen biosynthesis
1. undecaprenyl-phosphate N-acetylglucosaminyl 1-phosphate transferase;UDP-N-acetylglucosaminemdashundecaprenyl-phosphate N-acetylglucosaminephosphotransferase, EC 2.7.8.33
   di-trans,octa-cis-undecaprenyl phosphate + UDP-N-acetyl-alpha-D-glucosamine => N-acetyl-alpha-D-glucosaminyldiphospho-ditrans,octacis-undecaprenol + UMP  (system)
   Genes: WP_155811534.1

poly(3-O-beta-D-glucopyranosyl-N-acetylgalactosamine 1-phosphate) wall teichoic acid biosynthesis
1. undecaprenyl-phosphate N-acetylglucosaminyl 1-phosphate transferase;UDP-N-acetylglucosaminemdashundecaprenyl-phosphate N-acetylglucosaminephosphotransferase, EC 2.7.8.33
   di-trans,octa-cis-undecaprenyl phosphate + UDP-N-acetyl-alpha-D-glucosamine => N-acetyl-alpha-D-glucosaminyldiphospho-ditrans,octacis-undecaprenol + UMP  (system)
   Genes: WP_155811534.1

poly(glycerol phosphate) wall teichoic acid biosynthesis
1. undecaprenyl-phosphate N-acetylglucosaminyl 1-phosphate transferase;UDP-N-acetylglucosaminemdashundecaprenyl-phosphate N-acetylglucosaminephosphotransferase, EC 2.7.8.33
   di-trans,octa-cis-undecaprenyl phosphate + UDP-N-acetyl-alpha-D-glucosamine => N-acetyl-alpha-D-glucosaminyldiphospho-ditrans,octacis-undecaprenol + UMP  (system)
   Genes: WP_155811534.1

poly(ribitol phosphate) wall teichoic acid biosynthesis II (S. aureus)
1. polyisoprenyl-teichoic acid--peptidoglycan teichoic acid transferase
   ditrans,octacis-undecaprenyldiphospho-N-acetyl-(N-acetylglucosaminyl)muramoyl-L-alanyl-gamma-D-isoglutaminyl-L-lysyl-(glycyl)5-D-alanyl-D-alanine + 4-O-[4-O-(D-alanyl)-2-O-(N-acetyl-glucosaminyl)-ribityl phosphate]n-(ribityl)-[di-(2R)-glycerophospho]-N-acetyl-beta-D-mannosaminyl-(1->4)-N-acetyl-alpha-D-glucosaminyl-diphospho-ditrans,octacis-undecaprenol + H2O => di-trans,octa-cis-undecaprenyl phosphate + 2 H+ + Rbo-P-Teichoic-aureus-peptidoglycan + di-trans,octa-cis-undecaprenyl diphosphate  (system)
   Genes: ATORI0001_RS05835 [WP_003150018.1]
2. undecaprenyl-phosphate N-acetylglucosaminyl 1-phosphate transferase;UDP-N-acetylglucosaminemdashundecaprenyl-phosphate N-acetylglucosaminephosphotransferase, EC 2.7.8.33
   di-trans,octa-cis-undecaprenyl phosphate + UDP-N-acetyl-alpha-D-glucosamine => N-acetyl-alpha-D-glucosaminyldiphospho-ditrans,octacis-undecaprenol + UMP  (system)
   Genes: WP_155811534.1

2-O-alpha-mannosyl-D-glycerate degradation
1. glycerate 2-kinase, EC 2.7.1.165
   ATP + (R)-glycerate => 2-phospho-D-glycerate + ADP + H+  (system)
   Genes: ATORI0001_RS05255 [WP_003150106.1]

D-galactarate degradation I
1. glycerate 2-kinase, EC 2.7.1.165
   ATP + (R)-glycerate => 2-phospho-D-glycerate + ADP + H+  (system)
   Genes: ATORI0001_RS05255 [WP_003150106.1]

D-glucarate degradation I
1. glycerate 2-kinase, EC 2.7.1.165
   ATP + (R)-glycerate => 2-phospho-D-glycerate + ADP + H+  (system)
   Genes: ATORI0001_RS05255 [WP_003150106.1]

glycolate and glyoxylate degradation I
1. glycerate 2-kinase, EC 2.7.1.165
   ATP + (R)-glycerate => 2-phospho-D-glycerate + ADP + H+  (system)
   Genes: ATORI0001_RS05255 [WP_003150106.1]
2. tartronate semialdehyde reductase
   (R)-glycerate + NAD+ <=> NADH + H+ + tartronate semialdehyde  (system)
   Genes: ATORI0001_RS06660 [WP_003150257.1]

tetrahydrofolate salvage from 5,10-methenyltetrahydrofolate
1. methenyl tetrahydrofolate cyclohydrolase;methenyltetrahydrofolate cyclohydrolase;5,10-methenyltetrahydrofolate 5-hydrolase (decyclizing);5,10-methenyl-tetrahydropteroyl-[gamma-Glu] 5-hydrolase (decyclizing), EC 3.5.4.9
   5-10-METHENYL-THF-GLU-N + H2O <=> FORMYL-THF-GLU-N + H+  (system)
   Genes: ATORI0001_RS00245 [WP_003148526.1]
2. phosphoribosylglycinamide formyltransferase, EC 2.1.2.2
   N1-(5-phospho-beta-D-ribosyl)glycinamide + FORMYL-THF-GLU-N <=> N2-formyl-N1-(5-phospho-beta-D-ribosyl)glycinamide + H+ + H4PteGlun  (system)
   Genes: purN [WP_003148961.1]

L-ascorbate degradation I (bacterial, anaerobic)
1. L-ascorbate-6-phosphate lactonase
   L-ascorbate 6-phosphate + H2O => 3-keto-L-gulonate 6-phosphate  (system)
   Genes: ulaG [WP_003149664.1]

D-serine degradation
1. 2-iminopropanoate deaminase, EC 3.5.99.10
   2-iminopropanoate + H2O => ammonium + pyruvate  (system)
   Genes: ATORI0001_RS06310 [WP_003150292.1]

L-cysteine degradation II
1. 2-iminopropanoate deaminase, EC 3.5.99.10
   2-iminopropanoate + H2O => ammonium + pyruvate  (system)
   Genes: ATORI0001_RS06310 [WP_003150292.1]

L-methionine biosynthesis I
1. 2-iminopropanoate deaminase, EC 3.5.99.10
   2-iminopropanoate + H2O => ammonium + pyruvate  (system)
   Genes: ATORI0001_RS06310 [WP_003150292.1]

L-serine degradation
1. 2-iminopropanoate deaminase, EC 3.5.99.10
   2-iminopropanoate + H2O => ammonium + pyruvate  (system)
   Genes: ATORI0001_RS06310 [WP_003150292.1]

L-tryptophan degradation II (via pyruvate)
1. 2-iminopropanoate deaminase, EC 3.5.99.10
   2-iminopropanoate + H2O => ammonium + pyruvate  (system)
   Genes: ATORI0001_RS06310 [WP_003150292.1]

felinine and 3-methyl-3-sulfanylbutan-1-ol biosynthesis
1. 2-iminopropanoate deaminase, EC 3.5.99.10
   2-iminopropanoate + H2O => ammonium + pyruvate  (system)
   Genes: ATORI0001_RS06310 [WP_003150292.1]

glutathione-mediated detoxification I
1. 2-iminopropanoate deaminase, EC 3.5.99.10
   2-iminopropanoate + H2O => ammonium + pyruvate  (system)
   Genes: ATORI0001_RS06310 [WP_003150292.1]

glycine betaine degradation I
1. 2-iminopropanoate deaminase, EC 3.5.99.10
   2-iminopropanoate + H2O => ammonium + pyruvate  (system)
   Genes: ATORI0001_RS06310 [WP_003150292.1]

L-cysteine biosynthesis III (from L-homocysteine)
1. 2-iminobutanoate deaminase, EC 3.5.99.10
   2-iminobutanoate + H+ + H2O => 2-oxobutanoate + ammonium  (system)
   Genes: ATORI0001_RS06310 [WP_003150292.1]

L-isoleucine biosynthesis I (from threonine)
1. 2-iminobutanoate deaminase, EC 3.5.99.10
   2-iminobutanoate + H+ + H2O => 2-oxobutanoate + ammonium  (system)
   Genes: ATORI0001_RS06310 [WP_003150292.1]

L-methionine degradation II
1. 2-iminobutanoate deaminase, EC 3.5.99.10
   2-iminobutanoate + H+ + H2O => 2-oxobutanoate + ammonium  (system)
   Genes: ATORI0001_RS06310 [WP_003150292.1]

L-threonine degradation I
1. 2-iminobutanoate deaminase, EC 3.5.99.10
   2-iminobutanoate + H+ + H2O => 2-oxobutanoate + ammonium  (system)
   Genes: ATORI0001_RS06310 [WP_003150292.1]

hypoglycin biosynthesis
1. 2-iminobutanoate deaminase, EC 3.5.99.10
   2-iminobutanoate + H+ + H2O => 2-oxobutanoate + ammonium  (system)
   Genes: ATORI0001_RS06310 [WP_003150292.1]

D-sorbitol degradation I
1. fructokinase;ATP:D-fructose 6-phosphotransferase;manno(fructo)kinase, EC 2.7.1.4
   ATP + beta-D-fructofuranose => ADP + beta-D-fructofuranose 6-phosphate + H+  (system)
   Genes: ATORI0001_RS03940 [WP_003148908.1] or ATORI0001_RS07215 [WP_003150623.1]

mannitol cycle
1. fructokinase;ATP:D-fructose 6-phosphotransferase;manno(fructo)kinase, EC 2.7.1.4
   ATP + beta-D-fructofuranose => ADP + beta-D-fructofuranose 6-phosphate + H+  (system)
   Genes: ATORI0001_RS03940 [WP_003148908.1] or ATORI0001_RS07215 [WP_003150623.1]

sucrose degradation VII (sucrose 3-dehydrogenase)
1. fructokinase;ATP:D-fructose 6-phosphotransferase;manno(fructo)kinase, EC 2.7.1.4
   ATP + beta-D-fructofuranose => ADP + beta-D-fructofuranose 6-phosphate + H+  (system)
   Genes: ATORI0001_RS03940 [WP_003148908.1] or ATORI0001_RS07215 [WP_003150623.1]

methyl phomopsenoate biosynthesis
1. farnesyl diphosphate synthase;omega,E,E-farnesyl diphosphate synthase;farnesyl pyrophosphate synthase, EC 2.5.1.10
   isopentenyl diphosphate + geranyl diphosphate => (2E,6E)-farnesyl diphosphate + diphosphate  (system)
   Genes: ATORI0001_RS04725 [WP_003149261.1]
2. geranylgeranyl pyrophosphate synthase;geranylgeranyl diohosphate synthase;geranylgeranyl diphosphate synthase;omega,E,E,E-geranyl-geranyl diphosphate synthase;farnesyltranstransferase;fusicoccadiene synthase, EC 2.5.1.29
   isopentenyl diphosphate + (2E,6E)-farnesyl diphosphate => geranylgeranyl diphosphate + diphosphate  (system)
   Genes: ATORI0001_RS04725 [WP_003149261.1]

folate polyglutamylation
1. formate--tetrahydrofolate ligase;formate:tetrahydrofolate ligase;formyltetrahydrofolate synthetase;formate:tetrahydropteroylpolyglutamate ligase;formate-tetrahydrofolate ligase, EC 6.3.4.3
   ATP + formate + H4PteGlun <=> ADP + FORMYL-THF-GLU-N + phosphate  (system)
   Genes: ATORI0001_RS00235 [WP_003148165.1]

carbon tetrachloride degradation II
1. NADP-dependent formate dehydrogenase, EC 1.17.1.10
   formate + NADP+ <=> CO2 + NADPH  (system)
   Genes: ygfK [WP_003150270.1]

putrescine degradation II
1. gamma-glutamyl-gamma-aminobutyrate hydrolase, EC 3.5.1.94
   4-(gamma-L-glutamylamino)butanoate + H2O => 4-aminobutanoate + L-glutamate  (system)
   Genes: ATORI0001_RS06470 [WP_003150213.1]

brassicicene C biosynthesis
1. geranylgeranyl pyrophosphate synthase;geranylgeranyl diohosphate synthase;geranylgeranyl diphosphate synthase;omega,E,E,E-geranyl-geranyl diphosphate synthase;farnesyltranstransferase;fusicoccadiene synthase, EC 2.5.1.29
   isopentenyl diphosphate + (2E,6E)-farnesyl diphosphate => geranylgeranyl diphosphate + diphosphate  (system)
   Genes: ATORI0001_RS04725 [WP_003149261.1]

fusicoccin A biosynthesis
1. geranylgeranyl pyrophosphate synthase;geranylgeranyl diohosphate synthase;geranylgeranyl diphosphate synthase;omega,E,E,E-geranyl-geranyl diphosphate synthase;farnesyltranstransferase;fusicoccadiene synthase, EC 2.5.1.29
   isopentenyl diphosphate + (2E,6E)-farnesyl diphosphate => geranylgeranyl diphosphate + diphosphate  (system)
   Genes: ATORI0001_RS04725 [WP_003149261.1]

geranylgeranyl diphosphate biosynthesis
1. geranylgeranyl pyrophosphate synthase;geranylgeranyl diohosphate synthase;geranylgeranyl diphosphate synthase;omega,E,E,E-geranyl-geranyl diphosphate synthase;farnesyltranstransferase;fusicoccadiene synthase, EC 2.5.1.29
   isopentenyl diphosphate + (2E,6E)-farnesyl diphosphate => geranylgeranyl diphosphate + diphosphate  (system)
   Genes: ATORI0001_RS04725 [WP_003149261.1]

ophiobolin F biosynthesis
1. geranylgeranyl pyrophosphate synthase;geranylgeranyl diohosphate synthase;geranylgeranyl diphosphate synthase;omega,E,E,E-geranyl-geranyl diphosphate synthase;farnesyltranstransferase;fusicoccadiene synthase, EC 2.5.1.29
   isopentenyl diphosphate + (2E,6E)-farnesyl diphosphate => geranylgeranyl diphosphate + diphosphate  (system)
   Genes: ATORI0001_RS04725 [WP_003149261.1]

paspaline biosynthesis
1. geranylgeranyl pyrophosphate synthase;geranylgeranyl diohosphate synthase;geranylgeranyl diphosphate synthase;omega,E,E,E-geranyl-geranyl diphosphate synthase;farnesyltranstransferase;fusicoccadiene synthase, EC 2.5.1.29
   isopentenyl diphosphate + (2E,6E)-farnesyl diphosphate => geranylgeranyl diphosphate + diphosphate  (system)
   Genes: ATORI0001_RS04725 [WP_003149261.1]

plaunotol biosynthesis
1. geranylgeranyl pyrophosphate synthase;geranylgeranyl diohosphate synthase;geranylgeranyl diphosphate synthase;omega,E,E,E-geranyl-geranyl diphosphate synthase;farnesyltranstransferase;fusicoccadiene synthase, EC 2.5.1.29
   isopentenyl diphosphate + (2E,6E)-farnesyl diphosphate => geranylgeranyl diphosphate + diphosphate  (system)
   Genes: ATORI0001_RS04725 [WP_003149261.1]

flavin biosynthesis I (bacteria and plants)
1. riboflavin kinase, EC 2.7.1.26
   ATP + riboflavin => ADP + FMN + H+  (system)
   Genes: ribF [WP_003150506.1]
2. FAD synthetase;FMN adenylyltransferase, EC 2.7.7.2
   ATP + FMN + H+ => FAD + diphosphate  (system)
   Genes: ribF [WP_003150506.1]

flavin biosynthesis II (archaea)
1. FAD synthetase;FMN adenylyltransferase, EC 2.7.7.2
   ATP + FMN + H+ => FAD + diphosphate  (system)
   Genes: ribF [WP_003150506.1]